AGORA2 Staphylococcus aureus A9781: Transport, extracellular (part 1 of 2)
Organism: Staphylococcus aureus A9781
190 reactions and 146 genes.

reaction | equation | compartment | EC | gene rule | PMID
2OBUTt2r: 2-Oxobutanoate transport via proton symport, reversible | 2-Oxobutanoate [extracellular space] + proton [extracellular space] ⇌ 2-Oxobutanoate [cytosol] + proton [cytosol] | several | - | - | -
ACALDt: Acetaldehyde Reversible Transport | Acetaldehyde [extracellular space] ⇌ Acetaldehyde [cytosol] | several | - | - | -
ACGApts: N-Acetyl-D-glucosamine transport via PEP:Pyr PTS | N-acetyl-D-glucosamine [extracellular space] + Phosphoenolpyruvate [cytosol] → N-acetyl-D-glucosamine 6-phosphate(2-) [cytosol] + Pyruvate [cytosol] | several | 2.7.1.69 | unknown gene and SAOG_RS14730 and (SAOG_RS09430 or SAOG_RS08500) and (SAOG_RS08500 or SAOG_RS09430) | -
ACNAMabc: N-acetylneuraminic acid uptake via ABC transporter | N-acetylneuraminate [extracellular space] + ATP [cytosol] + Water [cytosol] → N-acetylneuraminate [cytosol] + ADP [cytosol] + proton [cytosol] + hydrogenphosphate [cytosol] | several | - | - | -
ACTNdiff: R acetoin diffusion | (R)-Acetoin [extracellular space] ⇌ (R)-Acetoin [cytosol] | several | - | - | -
ACtr: acetate transporter | Acetate [extracellular space] ⇌ Acetate [cytosol] | several | - | - | -
ADNCNT3tc: Adenosine Transport Cnt3 | Adenosine [extracellular space] + proton [extracellular space] ⇌ Adenosine [cytosol] + proton [cytosol] | several | - | SAOG_RS15690 | -
AKGt2r: 2-oxoglutarate reversible transport via symport | 2-Oxoglutarate [extracellular space] + proton [extracellular space] ⇌ 2-Oxoglutarate [cytosol] + proton [cytosol] | several | - | SAOG_RS06495 | -
ALAASPabc: L-alanyl-L-aspartate transport via ABC system | L-alanyl-L-aspartate [extracellular space] + ATP [cytosol] + Water [cytosol] → ADP [cytosol] + L-alanyl-L-aspartate [cytosol] + proton [cytosol] + hydrogenphosphate [cytosol] | several | - | (SAOG_RS15155 or SAOG_RS15175) or (SAOG_RS15185 or SAOG_RS15145) or (SAOG_RS15160 or SAOG_RS15180) or SAOG_RS12855 or (SAOG_RS15170 or SAOG_RS08640 or SAOG_RS15165) | -
ALAGLNabc: L-alanyl-L-glutamine transport via ABC system | L-alanyl-L-glutamine [extracellular space] + ATP [cytosol] + Water [cytosol] → ADP [cytosol] + L-alanyl-L-glutamine [cytosol] + proton [cytosol] + hydrogenphosphate [cytosol] | several | - | (SAOG_RS15175 or SAOG_RS15155) or (SAOG_RS15185 or SAOG_RS15145) or (SAOG_RS15160 or SAOG_RS15180) or SAOG_RS12855 or (SAOG_RS15170 or SAOG_RS15165 or SAOG_RS08640) | -
ALAGLUabc: L-alanyl-L-glutamate transport via ABC system | L-alanyl-L-glutamate [extracellular space] + ATP [cytosol] + Water [cytosol] → ADP [cytosol] + L-alanyl-L-glutamate [cytosol] + proton [cytosol] + hydrogenphosphate [cytosol] | several | - | (SAOG_RS15175 or SAOG_RS15155) or (SAOG_RS15145 or SAOG_RS15185) or (SAOG_RS15180 or SAOG_RS15160) or SAOG_RS12855 or (SAOG_RS15165 or SAOG_RS08640 or SAOG_RS15170) | -
ALAGLYabc: L-alanylglycine transport via ABC system | L-alanylglycine [extracellular space] + ATP [cytosol] + Water [cytosol] → ADP [cytosol] + L-alanylglycine [cytosol] + proton [cytosol] + hydrogenphosphate [cytosol] | several | - | (SAOG_RS15175 or SAOG_RS15155) or (SAOG_RS15185 or SAOG_RS15145) or (SAOG_RS15180 or SAOG_RS15160) or SAOG_RS12855 or (SAOG_RS15170 or SAOG_RS08640 or SAOG_RS15165) | -
ALAHISabc: L-alanyl-L-histidine transport via ABC system | L-alanyl-L-histidine [extracellular space] + ATP [cytosol] + Water [cytosol] → ADP [cytosol] + L-alanyl-L-histidine [cytosol] + proton [cytosol] + hydrogenphosphate [cytosol] | several | - | (SAOG_RS15155 or SAOG_RS15175) or (SAOG_RS15145 or SAOG_RS15185) or (SAOG_RS15180 or SAOG_RS15160) or SAOG_RS12855 or (SAOG_RS15165 or SAOG_RS08640 or SAOG_RS15170) | -
ALALEUabc: L-alanyl-L-leucine transport via ABC system | L-alanyl-L-leucine [extracellular space] + ATP [cytosol] + Water [cytosol] → ADP [cytosol] + L-alanyl-L-leucine [cytosol] + proton [cytosol] + hydrogenphosphate [cytosol] | several | - | (SAOG_RS15175 or SAOG_RS15155) or (SAOG_RS15145 or SAOG_RS15185) or (SAOG_RS15180 or SAOG_RS15160) or SAOG_RS12855 or (SAOG_RS15170 or SAOG_RS15165 or SAOG_RS08640) | -
ALAPAT4te: Transport of Alanine via Pat4 | L-alanine [extracellular space] ⇌ L-alanine [cytosol] | several | - | 553596.3.959.peg or 553596.3.1688.peg | -
ALATHRabc: L-alanyl-L-threonine transport via ABC system | L-alanyl-L-threonine [extracellular space] + ATP [cytosol] + Water [cytosol] → ADP [cytosol] + L-alanyl-L-threonine [cytosol] + proton [cytosol] + hydrogenphosphate [cytosol] | several | - | (SAOG_RS15155 or SAOG_RS15175) or (SAOG_RS15145 or SAOG_RS15185) or (SAOG_RS15180 or SAOG_RS15160) or SAOG_RS12855 or (SAOG_RS15170 or SAOG_RS15165 or SAOG_RS08640) | -
ALAt2: L-alanine transport in via proton symport | L-alanine [extracellular space] + proton [extracellular space] → L-alanine [cytosol] + proton [cytosol] | several | - | SAOG_RS16835 | -
ALAt4: Alanine-Sodium Symporter | L-alanine [extracellular space] + Sodium [extracellular space] → L-alanine [cytosol] + Sodium [cytosol] | several | - | SAOG_RS15060 | -
ARBTpts: arbutin transport via PEP:Pyr PTS | Arbutin [extracellular space] + Phosphoenolpyruvate [cytosol] → Arbutin 6-phosphate [cytosol] + Pyruvate [cytosol] | several | - | unknown genes and SAOG_RS14730 and unknown gene | -
ARBabc: L-arabinose transport via ABC system | L-arabinose [extracellular space] + ATP [cytosol] + Water [cytosol] → ADP [cytosol] + L-arabinose [cytosol] + proton [cytosol] + hydrogenphosphate [cytosol] | several | 3.6.3.17 | SAOG_RS08755 | -
ARGabc: L-arginine transport via ABC system | L-arginine [extracellular space] + ATP [cytosol] + Water [cytosol] → ADP [cytosol] + L-arginine [cytosol] + proton [cytosol] + hydrogenphosphate [cytosol] | several | 3.6.3.21 | 553596.3.650_30.peg | -
r1667: Y+Lat2 Utilized Transport | L-arginine [extracellular space] + Ornithine [cytosol] ⇌ L-arginine [cytosol] + Ornithine [extracellular space] | several | - | 553596.3.1309.peg or 553596.3.2710.peg or 553596.3.312.peg | -
ARSENBabc: arsenobetaine transport in via ABC system | Arsenobetaine [extracellular space] + ATP [cytosol] + Water [cytosol] → ADP [cytosol] + Arsenobetaine [cytosol] + proton [cytosol] + hydrogenphosphate [cytosol] | several | - | unknown gene and SAOG_RS13600 and unknown gene | -
ARSENBt2: arsenobetaine transport in via proton symport | Arsenobetaine [extracellular space] + proton [extracellular space] ⇌ Arsenobetaine [cytosol] + proton [cytosol] | several | - | SAOG_RS11505 or SAOG_RS16870 | -
ASO3t: arsenite transport via diffusion | arsenite [extracellular space] ⇌ arsenite [cytosol] | several | - | SAOG_RS09650 | -
ASO4t: Arsenate transport via permease | arsenate [extracellular space] ⇌ arsenate [cytosol] | several | - | SAOG_RS09650 | -
ASPt2r: L-aspartate reversible transport via proton symport | L-aspartate [extracellular space] + proton [extracellular space] ⇌ L-aspartate [cytosol] + proton [cytosol] | several | - | SAOG_RS12450 | -
BTNabc: Biotin transport via ABC system | ATP [cytosol] + Biotin [extracellular space] + Water [cytosol] → ADP [cytosol] + Biotin [cytosol] + proton [cytosol] + hydrogenphosphate [cytosol] | several | - | - | -
BZAMt2r: Benzamide transport via proton symport | Benzamide [extracellular space] + proton [extracellular space] ⇌ Benzamide [cytosol] + proton [cytosol] | several | - | - | -
BZte: beta-glucuronidase reaction product export Benzoate | benzoate [cytosol] → benzoate [extracellular space] | several | - | - | -
CAt4i: Calcium transport via proton antiport, irreversible | calcium(2+) [extracellular space] + proton [cytosol] → calcium(2+) [cytosol] + proton [extracellular space] | several | - | - | -
CD2abc1: cadmium transport out via ABC system | ATP [cytosol] + Cadmium [cytosol] + Water [cytosol] → ADP [cytosol] + Cadmium [extracellular space] + proton [cytosol] + hydrogenphosphate [cytosol] | several | 3.6.3.3, 3.6.3.46 | SAOG_RS10560 | -
CGLYabc: L-cysteinylglycine transport via ABC system | ATP [cytosol] + L-cysteinylglycine [extracellular space] + Water [cytosol] → ADP [cytosol] + L-cysteinylglycine [cytosol] + proton [cytosol] + hydrogenphosphate [cytosol] | several | - | (SAOG_RS15175 or SAOG_RS15155) or (SAOG_RS15145 or SAOG_RS15185) or (SAOG_RS15160 or SAOG_RS15180) or SAOG_RS12855 or (SAOG_RS15170 or SAOG_RS15165 or SAOG_RS08640) | -
CHLabc: choline transport via ABC system | ATP [cytosol] + Choline [extracellular space] + Water [cytosol] → ADP [cytosol] + Choline [cytosol] + proton [cytosol] + hydrogenphosphate [cytosol] | several | - | (SAOG_RS12765 and SAOG_RS12760 and SAOG_RS12755 and SAOG_RS12750) or SAOG_RS13595 | -
CHLt2r: choline transport via proton symport, reversible | Choline [extracellular space] + proton [extracellular space] ⇌ Choline [cytosol] + proton [cytosol] | several | - | SAOG_RS10835 | -
CHOLabc: Choline ABC transport | ATP [cytosol] + Choline sulfate [extracellular space] + Water [cytosol] → ADP [cytosol] + Choline sulfate [cytosol] + proton [cytosol] + hydrogenphosphate [cytosol] | several | - | SAOG_RS12750 and SAOG_RS12760 and SAOG_RS12755 and SAOG_RS12765 | -
CO2t: CO2 Transporter via Diffusion | Carbon dioxide [extracellular space] ⇌ Carbon dioxide [cytosol] | several | - | - | -
COBALTt5: cobalt transport in/out via permease (no H+) | Co2+ [cytosol] ⇌ Co2+ [extracellular space] | several | - | SAOG_RS12270 or SAOG_RS12420 | -
CRNabc: L-carnitine transport via ABC system | ATP [cytosol] + L-Carnitine [extracellular space] + Water [cytosol] → ADP [cytosol] + L-Carnitine [cytosol] + proton [cytosol] + hydrogenphosphate [cytosol] | several | - | SAOG_RS12750 and SAOG_RS12755 and SAOG_RS12760 and SAOG_RS12765 | -
CTBTabc: Crotono-betaine ABC transport | ATP [cytosol] + crotonobetaine [extracellular space] + Water [cytosol] → ADP [cytosol] + crotonobetaine [cytosol] + proton [cytosol] + hydrogenphosphate [cytosol] | several | - | unknown gene and SAOG_RS13600 and unknown gene | -
CYSabc: L-cysteine transport via ABC system | ATP [cytosol] + L-cysteine [extracellular space] + Water [cytosol] → ADP [cytosol] + L-cysteine [cytosol] + proton [cytosol] + hydrogenphosphate [cytosol] | several | 3.6.3.21 | SAOG_RS12600 | -
CYTDt2: cytidine transport in via proton symport | Cytidine [extracellular space] + proton [extracellular space] → Cytidine [cytosol] + proton [cytosol] | several | - | SAOG_RS15690 | -
CYTDt4: Cytidine Transport in via Sodium Symport | Cytidine [extracellular space] + Sodium [extracellular space] → Cytidine [cytosol] + Sodium [cytosol] | several | - | SAOG_RS14120 | -
DADNt2r: deoxyadenosine transport in via proton symport reversible | 2-deoxyadenosine [extracellular space] + proton [extracellular space] ⇌ 2-deoxyadenosine [cytosol] + proton [cytosol] | several | - | SAOG_RS15690 and unknown gene | -
DALAt2r: D-Alanine Transport via Proton Symport | D-alanine [extracellular space] + proton [extracellular space] ⇌ D-alanine [cytosol] + proton [cytosol] | several | - | (SAOG_RS09285 or SAOG_RS12715) or SAOG_RS16835 or ((SAOG_RS09285 or SAOG_RS12715) and unknown gene) | -
DCYTt2r: deoxycytidine transport in via proton symport reversible | Deoxycytidine [extracellular space] + proton [extracellular space] ⇌ Deoxycytidine [cytosol] + proton [cytosol] | several | - | SAOG_RS15690 | -
DFDCYTDabc: Gemcitabine (2,2-difluorodeoxycytidine) Purine nucleoside ABC transporter | ATP [cytosol] + Gemcitabine [extracellular space] + Water [cytosol] → ADP [cytosol] + Gemcitabine [cytosol] + proton [cytosol] + hydrogenphosphate [cytosol] | several | - | - | -
DFDURIte: 2,2-Difluorodeoxyuridine export | 2,2-Difluorodeoxyuridine [cytosol] → 2,2-Difluorodeoxyuridine [extracellular space] | several | - | - | -
DGSNt2: deoxyguanosine transport in via proton symport | Deoxyguanosine [extracellular space] + proton [extracellular space] → Deoxyguanosine [cytosol] + proton [cytosol] | several | - | SAOG_RS15690 | -
DINSt2: deoxyinosine transport in via proton symport | Deoxyinosine [extracellular space] + proton [extracellular space] → Deoxyinosine [cytosol] + proton [cytosol] | several | - | SAOG_RS15690 | -
DRIBabc: Deoxyribose transport via ABC system | ATP [cytosol] + 2-deoxy-D-ribose [extracellular space] + Water [cytosol] → ADP [cytosol] + 2-deoxy-D-ribose [cytosol] + proton [cytosol] + hydrogenphosphate [cytosol] | several | - | SAOG_RS08480 and unknown genes | -
DSERt2r: d_Serine transport via proton symport | proton [extracellular space] + D-serine [extracellular space] ⇌ proton [cytosol] + D-serine [cytosol] | several | - | SAOG_RS12715 or SAOG_RS09285 | -
DURIt2: deoxyuridine transport in via proton symport | Deoxyuridine [extracellular space] + proton [extracellular space] → Deoxyuridine [cytosol] + proton [cytosol] | several | - | SAOG_RS15690 | -
D_LACt2: D-Lactate Transport via Proton Symport | proton [extracellular space] + D-lactate [extracellular space] ⇌ proton [cytosol] + D-lactate [cytosol] | several | - | - | -
ETOHt2r: ethanol reversible transport via proton symport | Ethanol [extracellular space] + proton [extracellular space] ⇌ Ethanol [cytosol] + proton [cytosol] | several | - | - | -
F1PPt: Fucose 1-phosphate transport via phosphate antiport | L-Fucose 1-phosphate [extracellular space] + 2 hydrogenphosphate [cytosol] ⇌ L-Fucose 1-phosphate [cytosol] + 2 hydrogenphosphate [extracellular space] | several | - | SAOG_RS08715 | -
FE2abc: iron (II) transport via ABC system | ATP [cytosol] + Fe2+ [extracellular space] + Water [cytosol] → ADP [cytosol] + Fe2+ [cytosol] + proton [cytosol] + hydrogenphosphate [cytosol] | several | - | SAOG_RS10675 or SAOG_RS10525 | -
FE3abc: iron (III) transport via ABC system | ATP [cytosol] + Fe3+ [extracellular space] + Water [cytosol] → ADP [cytosol] + Fe3+ [cytosol] + proton [cytosol] + hydrogenphosphate [cytosol] | several | 3.6.3.30 | - | -
FE3t4: iron III transport | Fe3+ [extracellular space] → Fe3+ [cytosol] | several | - | SAOG_RS13965 and SAOG_RS13970 | -
FECRMabc: Ferrichrome transport via ABC module | ATP [cytosol] + Ferrichrome [extracellular space] + Water [cytosol] → ADP [cytosol] + Ferrichrome [cytosol] + proton [cytosol] + hydrogenphosphate [cytosol] | several | - | (SAOG_RS13530 and SAOG_RS13535 and (SAOG_RS13540 or SAOG_RS13545)) or unknown genes and SAOG_RS14250) or (SAOG_RS05810 and SAOG_RS05805) or (SAOG_RS11165 or SAOG_RS05800 or SAOG_RS14940) | -
FEDCabc: iron (III) dicitrate transport via ABC system | ATP [cytosol] + 2 Citrate [extracellular space] + Fe3+ [extracellular space] + Water [cytosol] → ADP [cytosol] + 2 Citrate [cytosol] + Fe3+ [cytosol] + proton [cytosol] + hydrogenphosphate [cytosol] | several | - | SAOG_RS04875 | -
FOLABCCte: Folate Transport by ABCa11 | ATP [cytosol] + Folate [cytosol] + Water [cytosol] → ADP [cytosol] + Folate [extracellular space] + proton [cytosol] + hydrogenphosphate [cytosol] | several | - | 553596.3.1462_27.peg | -
FORt2r: formate transport in via proton symport | Formate [extracellular space] + proton [extracellular space] ⇌ Formate [cytosol] + proton [cytosol] | several | - | SAOG_RS14160 or SAOG_RS12545 | -
FRUpts: D-fructose transport via PEP:Pyr PTS | D-Fructose [extracellular space] + Phosphoenolpyruvate [cytosol] → D-Fructose 1-phosphate [cytosol] + Pyruvate [cytosol] | several | - | SAOG_RS13705 and SAOG_RS13705 and SAOG_RS14730 and unknown gene and SAOG_RS13705 | -
G6Pt6_2: Glucose-6-phosphate transport via phosphate antiport | D-Glucose 6-phosphate [extracellular space] + 2 hydrogenphosphate [cytosol] → D-Glucose 6-phosphate [cytosol] + 2 hydrogenphosphate [extracellular space] | several | - | SAOG_RS08715 | -
GALTpts: Galactitol transport via PEP:Pyr PTS | galactitol [extracellular space] + Phosphoenolpyruvate [cytosol] → Galactitol 1-phosphate [cytosol] + Pyruvate [cytosol] | several | - | SAOG_RS08595 and SAOG_RS08600 and unknown gene and SAOG_RS14730 and SAOG_RS08590 | -
GALabc: D-galactose transport via ABC system | ATP [cytosol] + D-Galactose [extracellular space] + Water [cytosol] → ADP [cytosol] + D-Galactose [cytosol] + proton [cytosol] + hydrogenphosphate [cytosol] | several | 3.6.3.17 | - | -
GAMpts: D-glucosamine transport via PEP:Pyr PTS | D-Glucosamine [extracellular space] + Phosphoenolpyruvate [cytosol] → D-Glucosamine 6-phosphate [cytosol] + Pyruvate [cytosol] | several | - | SAOG_RS14730 and unknown gene | -
GBBTNabc: gbbtn[c] ABC transport | ATP [cytosol] + gamma-butyrobetaine [extracellular space] + Water [cytosol] → ADP [cytosol] + gamma-butyrobetaine [cytosol] + proton [cytosol] + hydrogenphosphate [cytosol] | several | - | SAOG_RS13600 and unknown genes | -
GLCNt2r: D-gluconate transport via proton symport, reversible | D-gluconate [extracellular space] + proton [extracellular space] ⇌ D-gluconate [cytosol] + proton [cytosol] | several | - | SAOG_RS10300 | -
GLCabc: D-glucose transport via ABC system | ATP [cytosol] + D-glucose [extracellular space] + Water [cytosol] → ADP [cytosol] + D-glucose [cytosol] + proton [cytosol] + hydrogenphosphate [cytosol] | several | 3.6.3.17 | SAOG_RS08755 | -
GLCpts: D-glucose transport via PEP:Pyr PTS | D-glucose [extracellular space] + Phosphoenolpyruvate [cytosol] → D-Glucose 6-phosphate [cytosol] + Pyruvate [cytosol] | several | - | ((SAOG_RS08865 or SAOG_RS16510 or SAOG_RS10465) and (SAOG_RS10465 or SAOG_RS08865) and (SAOG_RS08865 or SAOG_RS10465)) or ((SAOG_RS10465 or SAOG_RS08865) and (SAOG_RS10465 or SAOG_RS08865) and (SAOG_RS10465 or SAOG_RS08865 or SAOG_RS16510) and unknown gene and SAOG_RS14730) or (SAOG_RS08615 and SAOG_RS08615) | -
GLNabc: L-glutamine transport via ABC system | ATP [cytosol] + L-glutamine [extracellular space] + Water [cytosol] → ADP [cytosol] + L-glutamine [cytosol] + proton [cytosol] + hydrogenphosphate [cytosol] | several | 3.6.3.21 | 553596.3.651_24.peg | -
GLUabc: L-glutamate transport via ABC system | ATP [cytosol] + L-glutamate [extracellular space] + Water [cytosol] → ADP [cytosol] + L-glutamate [cytosol] + proton [cytosol] + hydrogenphosphate [cytosol] | several | 3.6.3.21 | SAOG_RS07780 | -
GLUt2r: L-glutamate transport via proton symport, reversible | L-glutamate [extracellular space] + proton [extracellular space] ⇌ L-glutamate [cytosol] + proton [cytosol] | several | - | SAOG_RS12450 | -
GLYASNabc: Glycyl-L-asparagine transport via ABC system | ATP [cytosol] + Glycyl-L-asparagine [extracellular space] + Water [cytosol] → ADP [cytosol] + Glycyl-L-asparagine [cytosol] + proton [cytosol] + hydrogenphosphate [cytosol] | several | - | (SAOG_RS15155 or SAOG_RS15175) or (SAOG_RS15185 or SAOG_RS15145) or (SAOG_RS15180 or SAOG_RS15160) or SAOG_RS12855 or (SAOG_RS08640 or SAOG_RS15165 or SAOG_RS15170) | -
GLYASPabc: Glycyl-L-aspartate transport via ABC system | ATP [cytosol] + Glycyl-L-aspartate [extracellular space] + Water [cytosol] → ADP [cytosol] + Glycyl-L-aspartate [cytosol] + proton [cytosol] + hydrogenphosphate [cytosol] | several | - | (SAOG_RS15155 or SAOG_RS15175) or (SAOG_RS15185 or SAOG_RS15145) or (SAOG_RS15180 or SAOG_RS15160) or SAOG_RS12855 or (SAOG_RS15165 or SAOG_RS08640 or SAOG_RS15170) | -
GLYBabc: Glycine betaine transport via ABC system | ATP [cytosol] + glycine betaine [extracellular space] + Water [cytosol] → ADP [cytosol] + glycine betaine [cytosol] + proton [cytosol] + hydrogenphosphate [cytosol] | several | - | unknown genes and SAOG_RS13600) or SAOG_RS13600 | -
GLYBt2r: Glycine betaine transport via proton symport, reversible | glycine betaine [extracellular space] + proton [extracellular space] ⇌ glycine betaine [cytosol] + proton [cytosol] | several | - | SAOG_RS16870 or SAOG_RS11505 | -
GLYC3Pti: glycerol-3-phosphate transport in via proton symport irreversible | Glycerol 3-phosphate [extracellular space] + proton [extracellular space] → Glycerol 3-phosphate [cytosol] + proton [cytosol] | several | - | SAOG_RS14005 | -
GLYCYSabc: Gly-Cys ABC transporter | ATP [cytosol] + Gly-Cys [extracellular space] + Water [cytosol] → ADP [cytosol] + Gly-Cys [cytosol] + proton [cytosol] + hydrogenphosphate [cytosol] | several | - | (SAOG_RS15175 or SAOG_RS15155) or (SAOG_RS15185 or SAOG_RS15145) or (SAOG_RS15160 or SAOG_RS15180) or SAOG_RS12855 or (SAOG_RS15170 or SAOG_RS15165 or SAOG_RS08640) | -
GLYCt: Glycerol Transport via Channel | Glycerol [cytosol] ⇌ Glycerol [extracellular space] | several | - | SAOG_RS17120 | -
GLYGLNabc: Glycyl-L-glutamine transport via ABC system | ATP [cytosol] + Glycyl-L-glutamine [extracellular space] + Water [cytosol] → ADP [cytosol] + Glycyl-L-glutamine [cytosol] + proton [cytosol] + hydrogenphosphate [cytosol] | several | - | (SAOG_RS15175 or SAOG_RS15155) or (SAOG_RS15145 or SAOG_RS15185) or (SAOG_RS15160 or SAOG_RS15180) or SAOG_RS12855 or (SAOG_RS15170 or SAOG_RS08640 or SAOG_RS15165) | -
GLYGLUabc: Glycyl-L-glutamate transport via ABC system | ATP [cytosol] + Glycyl-L-glutamate [extracellular space] + Water [cytosol] → ADP [cytosol] + Glycyl-L-glutamate [cytosol] + proton [cytosol] + hydrogenphosphate [cytosol] | several | - | (SAOG_RS15155 or SAOG_RS15175) or (SAOG_RS15185 or SAOG_RS15145) or (SAOG_RS15160 or SAOG_RS15180) or SAOG_RS12855 or (SAOG_RS15165 or SAOG_RS08640 or SAOG_RS15170) | -
GLYLEUPEPT1tc: Transport of Glycylleucine by the Apical Pept1 Amino Acid Transporters | Glycylleucine [extracellular space] + proton [extracellular space] → Glycylleucine [cytosol] + proton [cytosol] | several | - | (SAOG_RS15155 or SAOG_RS15175) or (SAOG_RS15145 or SAOG_RS15185) or (SAOG_RS15160 or SAOG_RS15180) or SAOG_RS12855 or (SAOG_RS15165 or SAOG_RS08640 or SAOG_RS15170) | -
GLYMETabc: Glycyl-L-methionine transport via ABC system | ATP [cytosol] + Glycyl-L-methionine [extracellular space] + Water [cytosol] → ADP [cytosol] + Glycyl-L-methionine [cytosol] + proton [cytosol] + hydrogenphosphate [cytosol] | several | - | (SAOG_RS15155 or SAOG_RS15175) or (SAOG_RS15185 or SAOG_RS15145) or (SAOG_RS15180 or SAOG_RS15160) or SAOG_RS12855 or (SAOG_RS15165 or SAOG_RS08640 or SAOG_RS15170) | -
GLYPHEabc: Glycyl-L-phenylalanine transport via ABC system | ATP [cytosol] + Glycylphenylalanine [extracellular space] + Water [cytosol] → ADP [cytosol] + Glycylphenylalanine [cytosol] + proton [cytosol] + hydrogenphosphate [cytosol] | several | - | (SAOG_RS15155 or SAOG_RS15175) or (SAOG_RS15145 or SAOG_RS15185) or (SAOG_RS15160 or SAOG_RS15180) or SAOG_RS12855 or (SAOG_RS15170 or SAOG_RS15165 or SAOG_RS08640) | -